Taurine and hypotaurine metabolism in Salmonella enterica subsp enterica serovar Typhimurium str T000240
Subsystem of AGORA2 Salmonella enterica subsp enterica serovar Typhimurium str T000240, a genome-scale metabolic model of Salmonella enterica subsp enterica serovar Typhimurium str T000240, version 2.01. It holds 3 reactions and 7 genes.

1. 3-Sulfoalanine Carboxy-Lyase (LCYSTCBOXL), EC 4.1.1.15, 4.1.1.29
   L-cysteate(1-) + H+ -> CO2 + Taurine  (cytosol)
   Genes: WP_000978690.1 or WP_001278579.1

2. L-arginine:taurine amidinotransferase (TAUAT)
   L-arginine + Taurine <-> Ornithine + Taurocyamine  (cytosol)
   Genes: AX02_RS17195 or WP_000130175.1 or AX02_RS01200 or AX02_RS03805

3. Hypotaurine:NAD+ Oxidoreductase (r0381)
   H2O + Hypotaurine + NAD+ <-> H+ + NADH + Taurine  (cytosol)
   Genes: WP_000160774.1

Genes: WP_000978690.1, WP_001278579.1, AX02_RS17195, WP_000130175.1, AX02_RS01200, AX02_RS03805, WP_000160774.1